AGORA2 Lactococcus garvieae LG9: Lysine metabolism
Organism: Lactococcus garvieae LG9
5 reactions and 8 genes.
Reactions are grouped by the subsystem they have in other AGORA2 strains.

reaction | equation | compartment | EC | gene rule | PMID
N2-(D-1-carboxylethyl)-L-lysine:NADP+ oxidoreductase (L-lysine-forming) | H2O + Lysopine + NADP+ <=> H+ + L-lysine + NADPH + Pyruvate | cytoplasm | - | KS5_RS0104225 or proC or WP_019299359.1 or KS5_RS0102070 | -
4-hydroxy-tetrahydrodipicolinate synthase | L-Aspartate 4-semialdehyde + Pyruvate <=> 4-hydroxy-tetrahydrodipicolinate + H2O + H+ | cytoplasm | - | 1091039.4.1671.peg | -
diaminopimelate decarboxylase | meso-2,6-Diaminoheptanedioate + H+ => CO2 + L-lysine | cytoplasm | 4.1.1.20 | 1091039.4.360_21.peg or 1091039.4.48_21.peg | -
dihydrodipicolinate reductase (NADPH) | 2,3-Dihydrodipicolinate + H+ + NADPH => NADP+ + 2,3,4,5-Tetrahydrodipicolinate | cytoplasm | 1.3.1.26 | WP_004257435.1 | -
2,3,4,5-Tetrahydrodipicolinate:NAD+ oxidoreductase | NAD+ + 2,3,4,5-Tetrahydrodipicolinate <=> 2,3-Dihydrodipicolinate + H+ + NADH | cytoplasm | - | WP_004257435.1 | -

Genes: 1091039.4.1671.peg, KS5_RS0104225, proC, WP_019299359.1, KS5_RS0102070, 1091039.4.360_21.peg, 1091039.4.48_21.peg, WP_004257435.1